Glyoxylate and dicarboxylate metabolism - Cycloclasticus sp. PY97N
KEGG pathway cyy00630
Organism: Cycloclasticus sp. PY97N (Prokaryotes > Bacteria > other Gammaproteobacteria > Cycloclasticus)
Derived from the reference map by orthology, which does not show that the pathway is active here.
Only part of this genome's gene assignments is listed here.
Class: Metabolism > Carbohydrate metabolism

[Glyoxylate cycle (module M00012, complete in this genome)]
Step 1: Acetyl-CoA + Oxaloacetate <=> Citrate. Citrate + CoA <=> Acetyl-CoA + H2O + Oxaloacetate (R00351, EC 2.3.3.1, 2.3.3.5). Catalysed by citrate synthase: CPC19_05690; 2-methylcitrate synthase: CPC19_00030.
Step 2: Citrate <=> cis-Aconitate. Citrate <=> cis-Aconitate + H2O (R01325, EC 4.2.1.3). Catalysed by aconitate hydratase 2 / 2-methylisocitrate dehydratase: acnB (CPC19_07245).
Step 3: cis-Aconitate <=> Isocitrate. Isocitrate <=> cis-Aconitate + H2O (R01900, EC 4.2.1.3). Catalysed by aconitate hydratase 2 / 2-methylisocitrate dehydratase: acnB.
Step 4: Isocitrate => Glyoxylate. Reaction R00479.
Step 5: Acetyl-CoA + Glyoxylate <=> (S)-Malate. (S)-Malate + CoA <=> Acetyl-CoA + H2O + Glyoxylate (R00472, EC 2.3.3.9). Catalysed by malate synthase: CPC19_06770.
Step 6: (S)-Malate <=> Oxaloacetate. Reaction R00342.

[Further reactions]
  Acetyl-CoA => Acetoacetyl-CoA. 2 Acetyl-CoA <=> CoA + Acetoacetyl-CoA (R00238, EC 2.3.1.9). Catalysed by acetyl-CoA C-acetyltransferase: CPC19_06440, CPC19_10990.
  (R)-3-Hydroxybutanoyl-CoA => Crotonoyl-CoA. (R)-3-Hydroxybutanoyl-CoA <=> Crotonoyl-CoA + H2O (R03027, EC 4.2.1.55). Catalysed by 3-hydroxybutyryl-CoA dehydratase: CPC19_06465.
  Glycine => L-Serine. 5,10-Methylenetetrahydrofolate + Glycine + H2O <=> Tetrahydrofolate + L-Serine (R00945, EC 2.1.2.1). Catalysed by glycine hydroxymethyltransferase: glyA (CPC19_04895).
  Glycine => Ammonia. Glycine + Tetrahydrofolate + NAD+ <=> 5,10-Methylenetetrahydrofolate + Ammonia + CO2 + NADH + H+ (R01221, EC 1.4.1.27). Catalysed by dihydrolipoyl dehydrogenase: lpdA (CPC19_03295), lpdA (CPC19_05700); glycine cleavage system T protein (aminomethyltransferase): gcvT (CPC19_03040); glycine cleavage system H protein: gcvH (CPC19_03045).
  Formate <=> CO2. Formate + NAD+ <=> H+ + CO2 + NADH (R00519, EC 1.17.1.9). Catalysed by formate dehydrogenase major subunit: CPC19_05600; formate dehydrogenase beta subunit: CPC19_05605.
  L-Glutamate => L-Glutamine. ATP + L-Glutamate + Ammonia <=> ADP + Orthophosphate + L-Glutamine (R00253, EC 6.3.1.2). Catalysed by glutamine synthetase: glnA (CPC19_01395).
  Acetate => Acetyl-CoA. ATP + Acetate + CoA <=> AMP + Diphosphate + Acetyl-CoA (R00235, EC 6.2.1.1). Catalysed by acetyl-CoA synthetase: CPC19_05130, acs (CPC19_10265).
  N-Formylderivatives => Formate. 10-Formyltetrahydrofolate + H2O <=> Formate + Tetrahydrofolate (R00944, EC 3.5.1.10). Catalysed by formyltetrahydrofolate deformylase: purU (CPC19_03365).

[Modules complete in this genome]
  Glyoxylate cycle (M00012)
